A KEGG organism pathway
Organism: Hyphococcus formosus (Prokaryotes > Bacteria > Alphaproteobacteria > Hyphococcus)
Projected from a reference pathway through KEGG orthologs, so not all of it need apply to this organism.
Only part of this genome's gene assignments is listed here.

Reaction sequence 1:
Step 1: IMP => Xanthosine 5'-phosphate. IMP + NAD+ + H2O <=> Xanthosine 5'-phosphate + NADH + H+ (R01130, EC 1.1.1.205). Catalysed by IMP dehydrogenase: guaB (ABFZ83_02375).
Step 2: Xanthosine 5'-phosphate => GMP. ATP + Xanthosine 5'-phosphate + Ammonia <=> AMP + Diphosphate + GMP (R01230, EC 6.3.5.2). Catalysed by GMP synthase (glutamine-hydrolysing): guaA (ABFZ83_02385). Alternatively: ATP + Xanthosine 5'-phosphate + L-Glutamine + H2O <=> AMP + Diphosphate + GMP + L-Glutamate (R01231, EC 6.3.5.2). Catalysed by GMP synthase (glutamine-hydrolysing): guaA.
Step 3: GMP <=> GDP. ATP + GMP <=> ADP + GDP (R00332, EC 2.7.4.8). Catalysed by guanylate kinase: gmk (ABFZ83_02605).
Step 4: GDP <=> GTP. ATP + GDP <=> ADP + GTP (R00330, EC 2.7.4.6). Catalysed by nucleoside-diphosphate kinase: ndk (ABFZ83_05195).

Reaction sequence 2 (genes listed for only part of it):
Step 1: UDP <=> dUDP. Reaction R02018.
Step 2: dUDP <=> dUTP. ATP + dUDP <=> ADP + dUTP (R02331, EC 2.7.4.6). Catalysed by nucleoside-diphosphate kinase: ndk.
Step 3: dUTP => dUMP. dUTP + H2O <=> dUMP + Diphosphate (R02100, EC 3.6.1.23). Catalysed by dUTP diphosphatase: dut (ABFZ83_12440).
Step 4: dUMP => dTMP. Reaction R02101 or R06613.
Step 5: dTMP => dTDP. ATP + dTMP <=> ADP + dTDP (R02094, EC 2.7.4.9). Catalysed by dTMP kinase: tmk (ABFZ83_04340).
Step 6: dTDP <=> dTTP. ATP + dTDP <=> ADP + dTTP (R02093, EC 2.7.4.6). Catalysed by nucleoside-diphosphate kinase: ndk.

Reaction sequence 3 (genes listed for only part of it):
Step 1: IMP => N6-(1,2-Dicarboxyethyl)-AMP. Reaction R01135.
Step 2: N6-(1,2-Dicarboxyethyl)-AMP => AMP. N6-(1,2-Dicarboxyethyl)-AMP <=> Fumarate + AMP (R01083, EC 4.3.2.2). Catalysed by adenylosuccinate lyase: purB (ABFZ83_04125).
Step 3: AMP <=> ADP. Reaction R00127 or R00333.
Step 4: ADP <=> ATP. ATP + NDP <=> ADP + Nucleoside triphosphate (R00331, EC 2.7.4.6). Catalysed by nucleoside-diphosphate kinase: ndk.

Reaction sequence 4 (genes listed for only part of it):
Step 1: ADP => dADP. Reaction R02017.
Step 2: dADP <=> dATP. ATP + dADP <=> ADP + dATP (R01137, EC 2.7.4.6). Catalysed by nucleoside-diphosphate kinase: ndk.
Step 3: New starting compound: GDP => dGDP. Reaction R02019.
Step 4: dGDP <=> dGTP. ATP + dGDP <=> ADP + dGTP (R01857, EC 2.7.4.6). Catalysed by nucleoside-diphosphate kinase: ndk.
Step 5: New starting compound: CDP => dCDP. Reaction R02024.
Step 6: dCDP <=> dCTP. ATP + dCDP <=> ADP + dCTP (R02326, EC 2.7.4.6). Catalysed by nucleoside-diphosphate kinase: ndk.
Step 7: New starting compound: UDP <=> dUDP. Reaction R02018.
Step 8: dUDP <=> dUTP. Reaction R02331 (ndk), as in step 2 of reaction sequence 2.

Reaction sequence 5 (genes listed for only part of it):
Step 1: AMP => IMP. Reaction R00181.
Step 2: IMP => Inosine. IMP + H2O <=> Inosine + Orthophosphate (R01126, EC 3.1.3.5). Catalysed by 5'/3'-nucleotidase: surE (ABFZ83_06820).
Step 3: From the substrate of step 1: AMP => Adenosine. AMP + H2O <=> Adenosine + Orthophosphate (R00183, EC 3.1.3.5). Catalysed by 5'/3'-nucleotidase: surE.
Step 4: Adenosine => Inosine. Adenosine + H2O <=> Inosine + Ammonia (R01560, EC 3.5.4.4). Catalysed by purine-nucleoside/S-methyl-5'-thioadenosine phosphorylase / adenosine deaminase: pgeF (ABFZ83_07055).
Step 5: Inosine <=> Hypoxanthine. Inosine + Orthophosphate <=> Hypoxanthine + alpha-D-Ribose 1-phosphate (R01863, EC 2.4.2.1). Catalysed by purine-nucleoside/S-methyl-5'-thioadenosine phosphorylase / adenosine deaminase: pgeF.
Step 6: Hypoxanthine => Xanthine. Reaction R01768 or R01769.
Step 7: Xanthine => Urate. Reaction R02103 or R02107.

Reaction sequence 6 (genes listed for only part of it):
Step 1: UMP <=> UDP. ATP + UMP <=> ADP + UDP (R00158, EC 2.7.4.22). Catalysed by uridylate kinase: pyrH (ABFZ83_04510).
Step 2: UDP <=> UTP. ATP + UDP <=> ADP + UTP (R00156, EC 2.7.4.6). Catalysed by nucleoside-diphosphate kinase: ndk.
Step 3: UTP => CTP. Reaction R00571 or R00573.
Step 4: CTP <=> CDP. ATP + CDP <=> ADP + CTP (R00570, EC 2.7.4.6). Catalysed by nucleoside-diphosphate kinase: ndk.

Reaction sequence 7 (genes listed for only part of it):
Step 1: GMP => Guanosine. GMP + H2O <=> Guanosine + Orthophosphate (R01227, EC 3.1.3.5). Catalysed by 5'/3'-nucleotidase: surE.
Step 2: Guanosine <=> Guanine. Guanosine + Orthophosphate <=> Guanine + alpha-D-Ribose 1-phosphate (R02147, EC 2.4.2.1). Catalysed by purine-nucleoside/S-methyl-5'-thioadenosine phosphorylase / adenosine deaminase: pgeF.
Step 3: Guanine => Xanthine. Reaction R01676.
Step 4: Xanthine => Urate. Reaction R02103 or R02107.

Further reactions:
* Hypoxanthine => IMP. IMP + Diphosphate <=> Hypoxanthine + 5-Phospho-alpha-D-ribose 1-diphosphate (R01132, EC 2.4.2.8). Catalysed by hypoxanthine phosphoribosyltransferase: ABFZ83_13295.
* dGMP => Deoxyguanosine. dGMP + H2O <=> Deoxyguanosine + Orthophosphate (R01968, EC 3.1.3.5). Catalysed by 5'/3'-nucleotidase: surE.
* Guanine => GMP. GMP + Diphosphate <=> Guanine + 5-Phospho-alpha-D-ribose 1-diphosphate (R01229, EC 2.4.2.8). Catalysed by hypoxanthine phosphoribosyltransferase: ABFZ83_13295.
* dGMP <=> dGDP. ATP + dGMP <=> ADP + dGDP (R02090, EC 2.7.4.8). Catalysed by guanylate kinase: gmk.
* Uracil => UMP. UMP + Diphosphate <=> Uracil + 5-Phospho-alpha-D-ribose 1-diphosphate (R00966, EC 2.4.2.9). Catalysed by uracil phosphoribosyltransferase: upp (ABFZ83_03040).
* UMP => Uridine. UMP + H2O <=> Uridine + Orthophosphate (R00963, EC 3.1.3.5). Catalysed by 5'/3'-nucleotidase: surE.
* CMP => Cytidine. CMP + H2O <=> Cytidine + Orthophosphate (R00511, EC 3.1.3.5). Catalysed by 5'/3'-nucleotidase: surE.
* CMP <=> CDP. ATP + CMP <=> ADP + CDP (R00512, EC 2.7.4.25). Catalysed by CMP/dCMP kinase: cmk (ABFZ83_10140).
* dUMP => dUDP. ATP + dUMP <=> ADP + dUDP (R02098, EC 2.7.4.9). Catalysed by dTMP kinase: tmk.
* dUMP => Deoxyuridine. dUMP + H2O <=> Deoxyuridine + Orthophosphate (R02102, EC 3.1.3.5). Catalysed by 5'/3'-nucleotidase: surE.
* dCMP => Deoxycytidine. dCMP + H2O <=> Deoxycytidine + Orthophosphate (R01664, EC 3.1.3.5). Catalysed by 5'/3'-nucleotidase: surE.
* dCMP <=> dCDP. ATP + dCMP <=> ADP + dCDP (R01665, EC 2.7.4.25). Catalysed by CMP/dCMP kinase: cmk.
* dTMP => Thymidine. dTMP + H2O <=> Thymidine + Orthophosphate (R01569, EC 3.1.3.5). Catalysed by 5'/3'-nucleotidase: surE.
* Thymidine <=> Thymine. Thymidine + Orthophosphate <=> Thymine + 2-Deoxy-D-ribose 1-phosphate (R01570, EC 2.4.2.4). Catalysed by thymidine phosphorylase: ABFZ83_08200.
* dTTP => dTMP. dTTP + H2O <=> dTMP + Diphosphate (R11323, EC 3.6.1.9). Catalysed by nucleoside triphosphate diphosphatase: mazG (ABFZ83_04055).
* Adenosine <=> Adenine. Adenosine + Orthophosphate <=> Adenine + alpha-D-Ribose 1-phosphate (R01561, EC 2.4.2.1). Catalysed by purine-nucleoside/S-methyl-5'-thioadenosine phosphorylase / adenosine deaminase: pgeF.
* Xanthine => Xanthosine 5'-phosphate. Xanthosine 5'-phosphate + Diphosphate <=> Xanthine + 5-Phospho-alpha-D-ribose 1-diphosphate (R02142, EC 2.4.2.8). Catalysed by hypoxanthine phosphoribosyltransferase: ABFZ83_13295.
* Xanthosine 5'-phosphate => Xanthosine. Xanthosine 5'-phosphate + H2O <=> Xanthosine + Orthophosphate (R02719, EC 3.1.3.5). Catalysed by 5'/3'-nucleotidase: surE.
* ATP => AMP. ATP + H2O <=> AMP + Diphosphate (R00087, EC 3.6.1.9). Catalysed by nucleoside triphosphate diphosphatase: mazG.
* GTP => GMP. GTP + H2O <=> GMP + Diphosphate (R00426, EC 3.6.1.9). Catalysed by nucleoside triphosphate diphosphatase: mazG.
* UTP => UMP. UTP + H2O <=> UMP + Diphosphate (R00662, EC 3.6.1.9). Catalysed by nucleoside triphosphate diphosphatase: mazG.
* CTP => CMP. CTP + H2O <=> CMP + Diphosphate (R00515, EC 3.6.1.9). Catalysed by nucleoside triphosphate diphosphatase: mazG.
* XTP => Xanthosine 5'-phosphate. XTP + H2O <=> Xanthosine 5'-phosphate + Diphosphate (R02720, EC 3.6.1.66). Catalysed by XTP/dITP diphosphohydrolase: rdgB (ABFZ83_11370).
* dIDP <=> dITP. ATP + dIDP <=> ADP + dITP (R03530, EC 2.7.4.6). Catalysed by nucleoside-diphosphate kinase: ndk.
* dITP => 2'-Deoxyinosine 5'-phosphate. dITP + H2O <=> 2'-Deoxyinosine 5'-phosphate + Diphosphate (R03531, EC 3.6.1.66). Catalysed by XTP/dITP diphosphohydrolase: rdgB.
* 2'-Deoxyinosine 5'-phosphate => Deoxyinosine. 2'-Deoxyinosine 5'-phosphate + H2O <=> Deoxyinosine + Orthophosphate (R12958, EC 3.1.3.5). Catalysed by 5'/3'-nucleotidase: surE.
* IDP <=> ITP. ATP + IDP <=> ADP + ITP (R00722, EC 2.7.4.6). Catalysed by nucleoside-diphosphate kinase: ndk.
* dAMP => Deoxyadenosine. dAMP + H2O <=> Deoxyadenosine + Orthophosphate (R02088, EC 3.1.3.5). Catalysed by 5'/3'-nucleotidase: surE.

The pathway described above: Nucleotide metabolism - Hyphococcus formosus
KEGG pathway hfo01232
Class: Pathway map

Modules complete in this genome:
* Adenine ribonucleotide biosynthesis, IMP => ADP,ATP (M00049)
* Guanine ribonucleotide biosynthesis, IMP => GDP,GTP (M00050)
* Pyrimidine deoxyribonucleotide biosynthesis, UDP => dTTP (M00938)
